# Degradation of aromatic compounds - Planococcus shenhongbingii
KEGG pathway pshe01220
Organism: Planococcus shenhongbingii (Prokaryotes > Bacteria > Bacilli > Planococcus)
Derived from the reference map by orthology, which does not show that the pathway is active here.
Only part of this genome's gene assignments is listed here.
Class: Pathway map

Microorganisms are known to be capable of degrading diverse chemical substances including man-made chemicals in the environment that are mostly aromatic compounds. This diagram illustrates combination patterns of reaction modules for biodegradation of aromatic compounds, consisting of three main types of ring dihydroxylation modules, followed by meta- or ortho-cleavage modules, together with an optional preprocessing module for converting methyl group to carboxyl group on the aromatic ring.

## Catechol meta-cleavage, catechol => acetyl-CoA / 4-methylcatechol => propanoyl-CoA (module M00569, complete in this genome)
1) Catechol => 2-Hydroxymuconate semialdehyde. Catechol + Oxygen <=> 2-Hydroxymuconate semialdehyde (R00816, EC 1.13.11.2). Catalysed by catechol 2,3-dioxygenase: QWY16_07670; catechol 2,3-dioxygenase: QWY16_02045.
2) 2-Hydroxymuconate semialdehyde => 2-Hydroxymuconate. 2-Hydroxymuconate semialdehyde + NAD+ + H2O <=> 2-Hydroxymuconate + NADH + H+ (R02762, EC 1.2.1.85). Catalysed by aminomuconate-semialdehyde/2-hydroxymuconate-6-semialdehyde dehydrogenase: QWY16_07640.
3) 2-Hydroxymuconate <=> gamma-Oxalocrotonate (R03966, EC 5.3.2.6). Catalysed by 4-oxalocrotonate tautomerase: QWY16_07665, QWY16_15680.
4) gamma-Oxalocrotonate => 2-Hydroxy-2,4-pentadienoate. gamma-Oxalocrotonate <=> 2-Hydroxy-2,4-pentadienoate + CO2 (R02602, EC 4.1.1.77). Catalysed by 2-oxo-3-hexenedioate decarboxylase: QWY16_07660.
  Alternative to steps 2-4: 2-Hydroxymuconate semialdehyde => 2-Hydroxy-2,4-pentadienoate. 2-Hydroxy-2,4-pentadienoate + Formate <=> 2-Hydroxymuconate semialdehyde + H2O (R02604, EC 3.7.1.9). Catalysed by 2-hydroxymuconate-semialdehyde hydrolase: QWY16_10505, QWY16_10595, QWY16_17455, QWY16_17775.
5) 2-Hydroxy-2,4-pentadienoate => 4-Hydroxy-2-oxopentanoate. 2-Hydroxy-2,4-pentadienoate + H2O <=> 4-Hydroxy-2-oxopentanoate (R02601, EC 4.2.1.80). Catalysed by 2-keto-4-pentenoate hydratase: QWY16_01875, QWY16_03595, QWY16_07645, QWY16_10575, QWY16_17800.
6) 4-Hydroxy-2-oxopentanoate => Pyruvate + Acetaldehyde. Acetaldehyde + Pyruvate <=> 4-Hydroxy-2-oxopentanoate (R00750, EC 4.1.3.39). Catalysed by 4-hydroxy 2-oxovalerate aldolase: dmpG (QWY16_03560), dmpG (QWY16_07655), dmpG (QWY16_10565), dmpG (QWY16_17810).
7) Acetaldehyde => Acetyl-CoA. Acetaldehyde + CoA + NAD+ <=> Acetyl-CoA + NADH + H+ (R00228, EC 1.2.1.10). Catalysed by acetaldehyde dehydrogenase: QWY16_07650; acetaldehyde/propanal dehydrogenase: QWY16_03555, QWY16_10570, QWY16_17805.
8) New starting compound: 4-Methylcatechol => 2-Hydroxy-5-methyl-cis,cis-muconic semialdehyde. 4-Methylcatechol + Oxygen <=> 2-Hydroxy-5-methyl-cis,cis-muconic semialdehyde (R05295, EC 1.13.11.2). Catalysed by catechol 2,3-dioxygenase: QWY16_07670; catechol 2,3-dioxygenase: QWY16_02045.
9) 2-Hydroxy-5-methyl-cis,cis-muconic semialdehyde => 2-Hydroxy-5-methyl-cis,cis-muconate. 2-Hydroxy-5-methyl-cis,cis-muconic semialdehyde + NAD+ + H2O <=> 2-Hydroxy-5-methyl-cis,cis-muconate + NADH + H+ (R05353, EC 1.2.1.85). Catalysed by aminomuconate-semialdehyde/2-hydroxymuconate-6-semialdehyde dehydrogenase: QWY16_07640.
10) 2-Hydroxy-5-methyl-cis,cis-muconate <=> 2-Oxo-5-methyl-cis-muconate (R05389, EC 5.3.2.6). Catalysed by 4-oxalocrotonate tautomerase: QWY16_07665, QWY16_15680.
11) 2-Oxo-5-methyl-cis-muconate => 2-Hydroxy-cis-hex-2,4-dienoate. 2-Oxo-5-methyl-cis-muconate <=> 2-Hydroxy-cis-hex-2,4-dienoate + CO2 (R05374, EC 4.1.1.77). Catalysed by 2-oxo-3-hexenedioate decarboxylase: QWY16_07660.
  Alternative to steps 9-11: 2-Hydroxy-5-methyl-cis,cis-muconic semialdehyde => 2-Hydroxy-cis-hex-2,4-dienoate. 2-Hydroxy-5-methyl-cis,cis-muconic semialdehyde + H2O <=> Formate + 2-Hydroxy-cis-hex-2,4-dienoate (R05865, EC 3.7.1.9). Catalysed by 2-hydroxymuconate-semialdehyde hydrolase: QWY16_10505, QWY16_10595, QWY16_17455, QWY16_17775.
12) 2-Hydroxy-cis-hex-2,4-dienoate => 4-Hydroxy-2-oxohexanoic acid. Reaction R05864.
13) 4-Hydroxy-2-oxohexanoic acid => Pyruvate + Propanal. Reaction R05298.
14) Propanal => Propanoyl-CoA. Propanal + NAD+ + CoA <=> Propanoyl-CoA + NADH + H+ (R09097, EC 1.2.1.87). Catalysed by acetaldehyde/propanal dehydrogenase: QWY16_03555, QWY16_10570, QWY16_17805.

## Catechol ortho-cleavage, catechol => 3-oxoadipate (module M00568, partly present)
1) Catechol => cis,cis-Muconate. Catechol + Oxygen <=> cis,cis-Muconate (R00817, EC 1.13.11.1). Catalysed by catechol 1,2-dioxygenase: QWY16_18330.
2) cis,cis-Muconate <=> (S)-5-Oxo-2,5-dihydrofuran-2-acetate (R06989, EC 5.5.1.1). Catalysed by muconate cycloisomerase: QWY16_18355.
3) (S)-5-Oxo-2,5-dihydrofuran-2-acetate => 2-Oxo-2,3-dihydrofuran-5-acetate. Reaction R06990.
4) 2-Oxo-2,3-dihydrofuran-5-acetate => 3-Oxoadipate. 2-Oxo-2,3-dihydrofuran-5-acetate + H2O <=> 3-Oxoadipate (R02991, EC 3.1.1.24). Catalysed by 3-oxoadipate enol-lactonase: QWY16_03370.

## Further reactions
  2-Hydroxy-6-ketononatrienedioate => 2-Hydroxy-2,4-pentadienoate. 2-Hydroxy-6-ketononatrienedioate + H2O <=> 2-Hydroxy-2,4-pentadienoate + Fumarate (R06789, EC 3.7.1.14). Catalysed by 2-hydroxy-6-oxonona-2,4-dienedioate hydrolase: QWY16_03590.
  4-Methylbenzyl alcohol => p-Tolualdehyde. 4-Methylbenzyl alcohol + NAD+ <=> p-Tolualdehyde + NADH + H+ (R05282, EC 1.1.1.90). Catalysed by aryl-alcohol dehydrogenase: QWY16_11125.
  2-Methylbenzyl alcohol => 2-Methylbenzaldehyde. 2-Methylbenzyl alcohol + NAD+ <=> 2-Methylbenzaldehyde + NADH + H+ (R05348, EC 1.1.1.90). Catalysed by aryl-alcohol dehydrogenase: QWY16_11125.
  3-Methylbenzyl alcohol => 3-Methylbenzaldehyde. 3-Methylbenzyl alcohol + NAD+ <=> 3-Methylbenzaldehyde + NADH + H+ (R05347, EC 1.1.1.90). Catalysed by aryl-alcohol dehydrogenase: QWY16_11125.
  Biphenyl-2,3-diol => 2-Hydroxy-6-oxo-6-phenylhexa-2,4-dienoate. Biphenyl-2,3-diol + Oxygen <=> 2-Hydroxy-6-oxo-6-phenylhexa-2,4-dienoate (R03462, EC 1.13.11.39). Catalysed by biphenyl-2,3-diol 1,2-dioxygenase: QWY16_10585.
  2,3-Dihydroxy-4'-chlorobiphenyl => 2-Hydroxy-6-oxo-6-(4'-chlorophenyl)-hexa-2,4-dienoate. 2,3-Dihydroxy-4'-chlorobiphenyl + Oxygen <=> 2-Hydroxy-6-oxo-6-(4'-chlorophenyl)-hexa-2,4-dienoate (R05245, EC 1.13.11.39). Catalysed by biphenyl-2,3-diol 1,2-dioxygenase: QWY16_10585.
  p-Cumate => cis-2,3-Dihydroxy-2,3-dihydro-p-cumate. p-Cumate + Oxygen + NADH + H+ <=> cis-2,3-Dihydroxy-2,3-dihydro-p-cumate + NAD+ (R05247, EC 1.14.12.25). Catalysed by p-cumate 2,3-dioxygenase subunit alpha: QWY16_07620; p-cumate 2,3-dioxygenase subunit beta: QWY16_07625.
  Benzyl alcohol => Benzaldehyde. Benzyl alcohol + NAD+ <=> Benzaldehyde + NADH + H+ (R01763, EC 1.1.1.90). Catalysed by aryl-alcohol dehydrogenase: QWY16_11125.
  Succinate + 2-Hydroxy-2,4-pentadienoate => 2-Hydroxy-6-oxonona-2,4-diene-1,9-dioate. 2-Hydroxy-2,4-pentadienoate + Succinate <=> 2-Hydroxy-6-oxonona-2,4-diene-1,9-dioate + H2O (R02603, EC 3.7.1.14). Catalysed by 2-hydroxy-6-oxonona-2,4-dienedioate hydrolase: QWY16_03590.
  4-Methylcatechol => 3-Methyl-cis,cis-hexadienedioate. 4-Methylcatechol + Oxygen <=> 3-Methyl-cis,cis-hexadienedioate (R05299, EC 1.13.11.1). Catalysed by catechol 1,2-dioxygenase: QWY16_18330.
  3-Methyl-cis,cis-hexadienedioate <=> 3-Methylmuconolactone (R09229, EC 5.5.1.1). Catalysed by muconate cycloisomerase: QWY16_18355.
  2-Carboxy-2,5-dihydro-5-oxofuran-2-acetate => 2-Oxo-2,3-dihydrofuran-5-acetate. 2-Carboxy-2,5-dihydro-5-oxofuran-2-acetate <=> 2-Oxo-2,3-dihydrofuran-5-acetate + CO2 (R03470, EC 4.1.1.44). Catalysed by 4-carboxymuconolactone decarboxylase: pcaC (QWY16_16520).
  2,3-Dihydroxytoluene => 2-Hydroxy-6-keto-2,4-heptadienoate. 2,3-Dihydroxytoluene + Oxygen <=> 2-Hydroxy-6-keto-2,4-heptadienoate (R04089, EC 1.13.11.2). Catalysed by catechol 2,3-dioxygenase: QWY16_07670; catechol 2,3-dioxygenase: QWY16_02045.
  epsilon-Caprolactone => 6-Hydroxyhexanoic acid. epsilon-Caprolactone + H2O <=> 6-Hydroxyhexanoic acid (R03751, EC 3.1.1.17). Catalysed by gluconolactonase: QWY16_10810.
  3-Vinylcatechol => 2-Hydroxy-6-oxoocta-2,4,7-trienoate. 3-Vinylcatechol + Oxygen <=> 2-Hydroxy-6-oxoocta-2,4,7-trienoate (R05404, EC 1.13.11.2). Catalysed by catechol 2,3-dioxygenase: QWY16_07670; catechol 2,3-dioxygenase: QWY16_02045.
  2-Hydroxy-6-oxoocta-2,4,7-trienoate => Acrylic acid + 2-Hydroxy-2,4-pentadienoate. 2-Hydroxy-6-oxoocta-2,4,7-trienoate + H2O <=> 2-Hydroxy-2,4-pentadienoate + Acrylic acid (R05362, EC 3.7.1.9). Catalysed by 2-hydroxymuconate-semialdehyde hydrolase: QWY16_10505, QWY16_10595, QWY16_17455, QWY16_17775.
  1,1-Dichloro-2-(dihydroxy-4'-chlorophenyl)-2-(4'-chlorophenyl)ethylene => 6-Oxo-2-hydroxy-7-(4'-chlorophenyl)-3,8,8-trichloroocta-2E,4E,7E-trienoate. 1,1-Dichloro-2-(dihydroxy-4'-chlorophenyl)-2-(4'-chlorophenyl)ethylene + Oxygen <=> 6-Oxo-2-hydroxy-7-(4'-chlorophenyl)-3,8,8-trichloroocta-2E,4E,7E-trienoate (R05256, EC 1.13.11.-). Catalysed by biphenyl-2,3-diol 1,2-dioxygenase: QWY16_10585.
  1-Hydroxymethylnaphthalene => 1-Naphthaldehyde. 1-Hydroxymethylnaphthalene + NAD+ <=> 1-Naphthaldehyde + NADH + H+ (R06917, EC 1.1.1.1). Catalysed by alcohol dehydrogenase: QWY16_04450; S-(hydroxymethyl)glutathione dehydrogenase / alcohol dehydrogenase: QWY16_15955; alcohol dehydrogenase, propanol-preferring: QWY16_04450, QWY16_19140.
  (2-Naphthyl)methanol => 2-Naphthaldehyde. (2-Naphthyl)methanol + NAD+ <=> 2-Naphthaldehyde + NADH + H+ (R06927, EC 1.1.1.1). Catalysed by alcohol dehydrogenase: QWY16_04450; S-(hydroxymethyl)glutathione dehydrogenase / alcohol dehydrogenase: QWY16_15955; alcohol dehydrogenase, propanol-preferring: QWY16_04450, QWY16_19140.

## Modules complete in this genome
  Catechol meta-cleavage, catechol => acetyl-CoA / 4-methylcatechol => propanoyl-CoA (M00569)
